A KEGG organism pathway
Organism: Stenotrophomonas sp. LM091 (Prokaryotes > Bacteria > other Gammaproteobacteria > Stenotrophomonas)
Genes are placed on KEGG's reference pathway by orthology. The organism may not use every step.

Genes:
BIZ42_14990: DNA mismatch repair protein MutS [K03555]
BIZ42_03415: DNA mismatch repair protein MutL [K03572]
BIZ42_00160: hypothetical protein [K03657; EC 5.6.2.4]
BIZ42_08970: DNA helicase II [K03657; EC 5.6.2.4]
BIZ42_02605: exodeoxyribonuclease I [K01141; EC 3.1.11.1]
BIZ42_03440: exodeoxyribonuclease VII large subunit [K03601; EC 3.1.11.6]
BIZ42_04090: exodeoxyribonuclease VII small subunit [K03602; EC 3.1.11.6]
BIZ42_18310: single-stranded-DNA-specific exonuclease RecJ [K07462; EC 3.1.-.-]
BIZ42_14475: single-stranded DNA-binding protein [K03111]
BIZ42_15355: DNA polymerase III subunit alpha [K02337; EC 2.7.7.7]
BIZ42_09470: DNA polymerase III subunit beta [K02338; EC 2.7.7.7]
BIZ42_13735: DNA polymerase III subunit gamma/tau [K02343; EC 2.7.7.7]
BIZ42_04165: DNA polymerase III subunit delta [K02340; EC 2.7.7.7]
BIZ42_13845: DNA polymerase III subunit delta' [K02341; EC 2.7.7.7]
BIZ42_13510: DNA polymerase III subunit epsilon [K02342; EC 2.7.7.7]
BIZ42_12045: DNA polymerase III subunit chi [K02339; EC 2.7.7.7]
BIZ42_02525: DNA ligase (NAD(+)) LigA [K01972; EC 6.5.1.2]

Name of this pathway: Mismatch repair - Stenotrophomonas sp. LM091
KEGG pathway slm03430
Class: Genetic Information Processing > Replication and repair
